Reactions with no subsystem in Escherichia coli MS 182 1
Subsystem of AGORA2 Escherichia coli MS 182 1, a genome-scale metabolic model of Escherichia coli MS 182 1, version 2.01. It holds 39 reactions and 18 genes.

1. ATP synthase (four protons for one ATP), periplasmatic (ATPS4pp)
   ADP [cytosol] + 4 H+ [periplasm] + phosphate [cytosol] → ATP [cytosol] + H2O [cytosol] + 3 H+ [cytosol]

2. cytochrome oxidase bd (ubiquinol-8: 2 protons), periplasmatic (CYTBDpp)
   2 H+ [cytosol] + 0.5 O2 [cytosol] + Ubiquinol-8 [cytosol] → H2O [cytosol] + 2 H+ [periplasm] + Ubiquinone-8 [cytosol]

3. formate dehydrogenase (quinone-8: 2 protons), periplasmatic (FDH2pp)
   Formate [cytosol] + 3 H+ [cytosol] + Ubiquinone-8 [cytosol] → CO2 [cytosol] + 2 H+ [periplasm] + Ubiquinol-8 [cytosol]

4. FMNH2-dependent monooxygenase (FDMO), EC 1.14.14.5
   Reduced FMN + Isethionic acid + O2 → FMN + glycolaldehyde + H2O + H+ + Sulfite  (cytosol)
   Genes: WP_000055996.1 or HMPREF9548_RS08340
   MetaNetX MNXR82815

5. FMNH2-dependent monooxygenase (methanesulfonate) (FDMO2), EC 1.14.14.34, 1.14.14.5, 1.14.14.
   Reduced FMN + methanesulfonate + O2 → formaldehyde + FMN + H2O + H+ + Sulfite  (cytosol)
   Genes: HMPREF9548_RS08340 or WP_000055996.1
   MetaNetX MNXR82816

6. FMNH2-dependent monooxygenase (ethanesulfonate) (FDMO3)
   ethanesulfonate + Reduced FMN + O2 → Acetaldehyde + FMN + H2O + H+ + Sulfite  (cytosol)
   Genes: WP_000055996.1 or HMPREF9548_RS08340
   MetaNetX MNXR82817

7. FMNH2-dependent monooxygenase (butanesulfonate) (FDMO4), EC 1.14.14.5
   butanesulfonate + Reduced FMN + O2 → Butanal + FMN + H2O + H+ + Sulfite  (cytosol)
   Genes: HMPREF9548_RS08340 or WP_000055996.1
   MetaNetX MNXR82818

8. FMN-dependent monooxygenase (hexanesulfonate) (FDMO5)
   Reduced FMN + hexanesulfonate + O2 → FMN + H2O + H+ + hexanal + Sulfite  (cytosol)
   Genes: WP_000055996.1 or HMPREF9548_RS08340
   MetaNetX MNXR94327

9. FMNH2-dependent monooxygenase (sulfoacetate) (FDMO6)
   Reduced FMN + O2 + sulfoacetate → FMN + glyoxylate + H2O + H+ + Sulfite  (cytosol)
   Genes: HMPREF9548_RS08340 or WP_000055996.1
   MetaNetX MNXR82820

10. Fe2 NAD oxidoreductase (FE2DH)
   2 Fe2+ + H+ + NAD+ ⇌ 2 Fe3+ + NADH  (cytosol)
   Genes: HMPREF9548_RS18630
   MetaNetX MNXR7459

11. bio1
   0.0030965 10-Formyltetrahydrofolate + 0.0030965 2-Demethylmenaquinone 8 + 0.0030965 5-Methyltetrahydrofolate + 0.0030965 acyl carrier protein + 0.025011 Peptidoglycan polymer (n subunits) + 0.0030965 Adenosylcobalamin + 0.42793 L-alanine + 0.0030965 S-Adenosyl-L-methionine + 0.2467 L-arginine + 0.20083 L-asparagine + 0.20083 L-aspartate + 40.1102 ATP + 0.0030965 calcium(2+) + 0.0030965 Chloride + 0.010648 cardiolipin (tetraoctadecanoyl, n-C18:0) + 0.010648 cardiolipin (14-methyl-hexadecanoyl, anteiso-C17) + 0.010648 cardiolipin (15-methyl-hexadecanoyl, iso-C17) + 0.0030965 CoA + 0.0030965 Co2+ + 0.025011 core oligosaccharide lipid A + 0.084104 CTP + 0.0030965 Cu2+ + 0.076147 L-cysteine + 0.015796 dATP + 0.016245 dCTP + 0.016245 dGTP + DNA replication + 0.02504 dTDP-L-rhamnose + 0.015796 dTTP + 0.0030965 FAD + 0.0030965 Fe2+ + 0.0030965 Fe3+ + 0.21909 L-glutamine + 0.21909 L-glutamate + 0.50987 Glycine + 0.0030965 Reduced glutathione + 0.13541 GTP + 35.5403 H2O + 0.079264 L-histidine + 0.2418 L-isoleucine + 0.0030965 potassium + 0.02504 KDO(2)-lipid IV(A) with laurate + 0.37539 L-leucine + 0.28544 L-lysine + 0.1278 L-methionine + 0.0030965 magnesium + 0.0030965 Mn2+ + 0.0030965 Menaquinone 8 + 0.0030965 NAD+ + 0.0030965 NADP+ + 0.010648 phosphatidylethanolamine (dioctadecanoyl, n-C18:0) + 0.010648 Phosphatidylethanolamine (14-methyl-hexadecanoyl, anteiso-C17) + 0.010648 Phosphatidylethanolamine (15-methyl-hexadecanoyl, iso-C17) + 0.010648 Phosphatidylglycerol (dioctadecanoyl, n-C18:0) + 0.010648 Phosphatidylglycerol (14-methyl-hexadecanoyl, anteiso-C17) + 0.010648 Phosphatidylglycerol (15-methyl-hexadecanoyl, iso-C17) + 0.15452 L-phenylalanine + 0.0030965 Protoheme + 0.18435 L-proline + Protein biosynthesis + 0.0030965 Putrescine + 0.0030965 Pyridoxal 5-phosphate + 0.0030965 Ubiquinone-8 + 0.0030965 Riboflavin + RNA transcription + 0.17946 L-serine + 0.0030965 Siroheme + 0.0030965 sulfate + 0.0030965 Spermidine + 0.0030965 5,6,7,8-Tetrahydrofolate + 0.0030965 Thiamine diphosphate + 0.21107 L-threonine + 0.047202 L-tryptophan + 0.12068 L-tyrosine + 0.025011 Undecaprenyl diphosphate + 0.090832 UTP + 0.35223 L-valine + 0.0030965 Zinc → 0.025011 Peptidoglycan polymer (n-1 subunits) + 40 ADP + 0.0030965 apoprotein + Produced biomass + 0.0030965 Cobinamide + 0.0030965 5,6-Dimethylbenzimidazole + 40 H+ + 39.9969 phosphate + 0.4846 Diphosphate  (cytosol)

12. flavin reductase (NAD) (FLVRx), EC 1.5.1.36, 1.5.1.41
   H+ + NADH + Riboflavin → NAD+ + Reduced riboflavin  (cytosol)
   Genes: HMPREF9548_RS06620
   MetaNetX MNXR82867

13. frdo (FRDO), EC 1.18.1.2
   Reduced ferredoxin + NADP+ → Oxidized ferredoxin + H+ + NADPH  (cytosol)
   Genes: WP_000796320.1 or WP_001286996.1 or HMPREF9548_RS22360

14. hydrogen:ferredoxin oxidoreductase (HYD4), EC 1.12.7.2
   Reduced ferredoxin → Oxidized ferredoxin + Hydrogen  (cytosol)

15. hydrogenase (ubiquinone-8: 2 protons), periplasmatic (HYD1pp)
   Hydrogen [cytosol] + 2 H+ [cytosol] + Ubiquinone-8 [cytosol] → 2 H+ [periplasm] + Ubiquinol-8 [cytosol]

16. Hydrogenase (menaquinone8: 2 protons), periplasmatic (HYD2pp)
   Hydrogen [cytosol] + 2 H+ [cytosol] + Menaquinone 8 [cytosol] → 2 H+ [periplasm] + Menaquinol 8 [cytosol]

17. Cytochrome oxidase, proton pump (Menaquinol), periplasmatic (CYOmqpp)
   4 H+ [cytosol] + Menaquinol 8 [cytosol] + 0.5 O2 [cytosol] → H2O [cytosol] + 4 H+ [periplasm] + Menaquinone 8 [cytosol]

18. NADH dehydrogenase (menaquinone-8 & 0 protons) (NADH10), EC 1.6.5.3
   H+ + Menaquinone 8 + NADH → Menaquinol 8 + NAD+  (cytosol)
   Genes: WP_001299281.1 or HMPREF9548_RS19445
   MetaNetX MNXR83428

19. cytochrome oxidase bd (menaquinol-8: 2 protons), periplasmatic (CYTBD2pp)
   2 H+ [cytosol] + Menaquinol 8 [cytosol] + 0.5 O2 [cytosol] → H2O [cytosol] + 2 H+ [periplasm] + Menaquinone 8 [cytosol]

20. Dimethyl sulfoxide reductase (Menaquinol 8) (DMSOR1), EC 1.8.5.3
   Dimethyl sulfoxide + Menaquinol 8 → Dimethyl sulfide + H2O + Menaquinone 8  (cytosol)
   Genes: HMPREF9548_RS03675 and HMPREF9548_RS03670 and HMPREF9548_RS03665
   MetaNetX MNXR26703

21. Dimethyl sulfoxide reductase (Menaquinol), periplasmatic (DMSORmqpp)
   Dimethyl sulfoxide [periplasm] + Menaquinol 8 [cytosol] → Dimethyl sulfide [periplasm] + H2O [periplasm] + Menaquinone 8 [cytosol]

22. Ammonia-forming cytochrome c nitrite reductase, periplasmic (Menaquinol), periplasmatic (NO2rPmqpp)
   2 H+ [periplasm] + 3 Menaquinol 8 [cytosol] + Nitrite [periplasm] → 2 H2O [periplasm] + 3 Menaquinone 8 [cytosol] + Ammonium [periplasm]

23. Nitrate reductase (Menaquinol-8), periplasmatic (NO3R2pp)
   2 H+ [cytosol] + Menaquinol 8 [cytosol] + Nitrate [cytosol] → H2O [cytosol] + 2 H+ [periplasm] + Menaquinone 8 [cytosol] + Nitrite [cytosol]

24. Cytochrome c nitrite reductase (NTRIR5), EC 1.7.2.2
   6 Ferricytochrome c + 2 H2O + Ammonium ⇌ 6 Ferrocytochrome C + 8 H+ + Nitrite  (cytosol)
   Genes: HMPREF9548_RS12565
   MetaNetX MNXR93873

25. Respiratory nitrate reductase, periplasmic (Menaquinol), periplasmatic (NO3rPmqpp)
   Menaquinol 8 [cytosol] + Nitrate [periplasm] → H2O [periplasm] + Menaquinone 8 [cytosol] + Nitrite [periplasm]

26. Ammonia-forming cytochrome c nitrite reductase, periplasmic (Ubiquinol), periplasmatic (NO2rPuqpp)
   2 H+ [periplasm] + Nitrite [periplasm] + 3 Ubiquinol-8 [cytosol] → 2 H2O [periplasm] + Ammonium [periplasm] + 3 Ubiquinone-8 [cytosol]

27. Trimethylamine N-oxide reductase (menaquinol 8) (TMAOR1), EC 1.6.6.9
   H+ + Menaquinol 8 + Trimethylamine N-oxide → H2O + Menaquinone 8 + trimethylamine  (cytosol)
   Genes: HMPREF9548_RS03675 and HMPREF9548_RS03670 and HMPREF9548_RS03665
   MetaNetX MNXR26708

28. Trimethylamine N-oxide reductase menaquinol 8 (extracellular) irreversible, periplasmatic (TMAOR1epp)
   H+ [periplasm] + Menaquinol 8 [cytosol] + Trimethylamine N-oxide [periplasm] → H2O [periplasm] + Menaquinone 8 [cytosol] + trimethylamine [periplasm]

29. Trimethylamine N-oxide reductase demethylmenaquinol 8 (extracellular), periplasmatic (TMAOR2epp)
   2-Demethylmenaquinol 8 [cytosol] + H+ [periplasm] + Trimethylamine N-oxide [periplasm] ⇌ 2-Demethylmenaquinone 8 [cytosol] + H2O [periplasm] + trimethylamine [periplasm]

30. Hydrogenase (Demethylmenaquinone-8: 2 protons) (HYD3), EC 1.12.99.6
   2-Demethylmenaquinone 8 + Hydrogen → 2-Demethylmenaquinol 8  (cytosol)
   Genes: (HMPREF9548_RS08520 or HMPREF9548_RS15300) and (HMPREF9548_RS15315 or HMPREF9548_RS08525)
   MetaNetX MNXR69268

31. Dimethyl sulfoxide reductase (Demethylmenaquinol 8) (DMSOR2), EC 1.8.5.3
   2-Demethylmenaquinol 8 + Dimethyl sulfoxide → 2-Demethylmenaquinone 8 + Dimethyl sulfide + H2O  (cytosol)
   Genes: HMPREF9548_RS03675 and HMPREF9548_RS03665 and HMPREF9548_RS03670
   MetaNetX MNXR26772

32. NADH dehydrogenase (demethylmenaquinone-8 & 0 protons) (NADH9), EC 1.6.5.3
   2-Demethylmenaquinone 8 + H+ + NADH → 2-Demethylmenaquinol 8 + NAD+  (cytosol)
   Genes: WP_001299281.1 or HMPREF9548_RS19445
   MetaNetX MNXR26765

33. Dimethyl sulfoxide reductase (2-demethylmenaquinone), periplasmatic (DMSORdmqpp)
   2-Demethylmenaquinol 8 [cytosol] + Dimethyl sulfoxide [periplasm] → 2-Demethylmenaquinone 8 [cytosol] + Dimethyl sulfide [periplasm] + H2O [periplasm]

34. Trimethylamine N-oxide reductase (demethylmenaquinol 8) (TMAOR2), EC 1.6.6.9
   2-Demethylmenaquinol 8 + H+ + Trimethylamine N-oxide → 2-Demethylmenaquinone 8 + H2O + trimethylamine  (cytosol)
   Genes: HMPREF9548_RS03675 and HMPREF9548_RS03670 and HMPREF9548_RS03665
   MetaNetX MNXR26771

35. NADH dehydrogenase (ubiquinone-8 ) (NADH5), EC 1.6.5.3
   H+ + NADH + Ubiquinone-8 → NAD+ + Ubiquinol-8  (cytosol)
   Genes: HMPREF9548_RS19445 or WP_001299281.1
   MetaNetX MNXR83430

36. NADH dehydrogenase (ubiquinone-8 & 3.5 protons), periplasmatic (NADH6pp)
   4.5 H+ [cytosol] + NADH [cytosol] + Ubiquinone-8 [cytosol] → 3.5 H+ [periplasm] + NAD+ [cytosol] + Ubiquinol-8 [cytosol]

37. Nitrate reductase (Ubiquinol-8), periplasmatic (NO3R1pp)
   2 H+ [cytosol] + Nitrate [cytosol] + Ubiquinol-8 [cytosol] → H2O [cytosol] + 2 H+ [periplasm] + Nitrite [cytosol] + Ubiquinone-8 [cytosol]

38. Respiratory nitrate reductase, periplasmic (Ubiquinol), periplasmatic (NO3rPuqpp)
   Nitrate [periplasm] + Ubiquinol-8 [cytosol] → H2O [periplasm] + Nitrite [periplasm] + Ubiquinone-8 [cytosol]

39. sn-glycerol 3-phosphate:quinone oxidoreductase (SNG3PQOR)
   Glycerol 3-phosphate + Chinone ⇌ Dihydroxyacetone phosphate + Hydroquinone  (cytosol)
   Genes: WP_000448116.1

Genes: HMPREF9548_RS03675, HMPREF9548_RS03670, HMPREF9548_RS03665, WP_000055996.1, HMPREF9548_RS08340, HMPREF9548_RS18630, HMPREF9548_RS06620, WP_000796320.1, WP_001286996.1, HMPREF9548_RS22360, HMPREF9548_RS08520, HMPREF9548_RS15300, HMPREF9548_RS15315, HMPREF9548_RS08525, WP_001299281.1, HMPREF9548_RS19445, HMPREF9548_RS12565, WP_000448116.1